One subsystem of KBase model GCF_000063585.1, a genome-scale metabolic model of Clostridium botulinum A str. ATCC 3502: 4 reactions and 7 genes.
The model file names no subsystems; reactions are grouped by the subsystem or pathway that their identifiers have in BiGG, VMH, KEGG or MetaCyc, so a group may be only a fragment of its pathway.

reaction | equation | compartment | EC | gene rule | PMID
L-lysine carboxy-lyase (cadaverine-forming) | L-Lysine + H+ -> CO2 + Cadaverine | cytosol | 4.1.1.18 | CBO_RS15295 [CBO3116] | -
6-Amino-2-oxohexanoate cyclation | 2-Oxo-6-aminocaproate -> H2O + H+ + delta1-Piperideine-2-carboxylate | cytosol | - | - | -
Butanoyl-CoA:(acceptor) 2,3-oxidoreductase | NADH + H+ + Crotonyl-CoA -> NAD + Butyryl-CoA | cytosol | 1.3.1.44, 1.3.8.1 | acdA [CBO3288] and CBO_RS13945 [CBO2843] and CBO_RS15720 [CBO3199] and acdB [CBO2196] | -
Butanoyl-CoA:acetoacetate CoA-transferase | Butyryl-CoA + Acetoacetate <-> Butyrate + Acetoacetyl-CoA | cytosol | 2.8.3.9 | CBO_RS13965 [CBO2847] or CBO_RS13970 [CBO2848] | -

Subsystem: Lysine degradation